One subsystem of NL_bin_34_pep (JianfengLiu1/Biohydrogen_GEMs_iMeta), a genome-scale metabolic model of an organism or community that the file does not name: 14 reactions and 11 genes.
The model file names no subsystems; reactions are grouped by the subsystem or pathway that their identifiers have in BiGG, VMH, KEGG or MetaCyc, so a group may be only a fragment of its pathway.

1. Aspartate kinase, EC 2.7.2.4
   L-Aspartate + ATP <-> 4-Phospho-L-aspartate + ADP  (cytosol)
   Genes: NL_bin_34_GM001288 or NL_bin_34_GM002225

2. Aspartate-semialdehyde dehydrogenase, EC 1.2.1.11
   L-Aspartate 4-semialdehyde + NADP+ + Phosphate <-> 4-Phospho-L-aspartate + H+ + NADPH  (cytosol)
   Genes: NL_bin_34_GM000940

3. L-allo-threonine dehydrogenase, EC 1.1.1.381
   L-Allo-threonine + NADP+ <-> L-2-Amino-3-oxobutanoate + H+ + NADPH  (cytosol)

4. Homoserine dehydrogenase (NADPH), EC 1.1.1.3
   L-Homoserine + NADP+ <-> L-Aspartate 4-semialdehyde + H+ + NADPH  (cytosol)
   Genes: NL_bin_34_GM001288

5. Dihydrodipicolinate synthase
   L-Aspartate 4-semialdehyde + Pyruvate -> 2,3-Dihydrodipicolinate + 2 H2O + H+  (cytosol)
   Genes: NL_bin_34_GM002309

6. Dihydrodipicolinate reductase (NADPH), EC 1.3.1.26
   2,3-Dihydrodipicolinate + H+ + NADPH -> NADP+ + 2,3,4,5-Tetrahydrodipicolinate  (cytosol)
   Genes: NL_bin_34_GM002235

7. Tetrahydrodipicolinate succinylase, EC 2.3.1.117
   H2O + Succinyl-CoA + 2,3,4,5-Tetrahydrodipicolinate -> CoA + N-Succinyl-2-L-amino-6-oxoheptanedioate  (cytosol)

8. Succinyldiaminopimelate transaminase, EC 2.6.1.17
   2-Oxoglutarate + N-Succinyl-LL-2,6-diaminoheptanedioate <-> L-Glutamate + N-Succinyl-2-L-amino-6-oxoheptanedioate  (cytosol)
   Genes: NL_bin_34_GM001056

9. Succinyl-diaminopimelate desuccinylase, EC 3.5.1.18
   H2O + N-Succinyl-LL-2,6-diaminoheptanedioate -> LL-2,6-Diaminoheptanedioate + Succinate  (cytosol)

10. Diaminopimelate epimerase, EC 5.1.1.7
   LL-2,6-Diaminoheptanedioate <-> Meso-2,6-Diaminoheptanedioate  (cytosol)
   Genes: NL_bin_34_GM002168

11. Diaminopimelate decarboxylase, EC 4.1.1.20
   Meso-2,6-Diaminoheptanedioate + H+ -> CO2 + L-Lysine  (cytosol)
   Genes: NL_bin_34_GM002226

12. L-allo-Threonine Aldolase
   L-Allo-threonine -> Acetaldehyde + Glycine  (cytosol)
   Genes: NL_bin_34_GM001819 or NL_bin_34_GM002292

13. Threonine synthase, EC 4.2.3.1
   H2O + O-Phospho-L-homoserine -> Phosphate + L-Threonine  (cytosol)
   Genes: NL_bin_34_GM001289

14. Threonine aldolase, EC 4.1.2.48, 4.1.2.5
   L-Threonine -> Acetaldehyde + Glycine  (cytosol)
   Genes: NL_bin_34_GM001819 or NL_bin_34_GM002292

Subsystem: Threonine and Lysine Metabolism